A KEGG organism pathway
Organism: Halomonas sp. KO116 (Prokaryotes > Bacteria > other Gammaproteobacteria > Halomonas)
Derived from the reference map by orthology, which does not show that the pathway is active here.

Reaction sequence 1:
(1) Acetyl-CoA + Oxaloacetate <=> Citrate. Citrate + CoA <=> Acetyl-CoA + H2O + Oxaloacetate (R00351, EC 2.3.3.1). Catalysed by citrate synthase: KO116_03171, KO116_00074.
(2) Citrate <=> Isocitrate. Citrate <=> cis-Aconitate + H2O (R01325, EC 4.2.1.3). Catalysed by aconitate hydratase: KO116_01429, KO116_00916; aconitate hydratase 2 / 2-methylisocitrate dehydratase: KO116_02038. Then: Isocitrate <=> cis-Aconitate + H2O (R01900, EC 4.2.1.3). Catalysed by aconitate hydratase: KO116_01429, KO116_00916; aconitate hydratase 2 / 2-methylisocitrate dehydratase: KO116_02038. Alternatively: Citrate <=> Isocitrate (R01324, EC 4.2.1.3). Catalysed by aconitate hydratase: KO116_01429, KO116_00916; aconitate hydratase 2 / 2-methylisocitrate dehydratase: KO116_02038.
(3) Isocitrate => 2-Oxoglutarate. Isocitrate + NADP+ <=> Oxalosuccinate + NADPH + H+ (R01899, EC 1.1.1.42). Catalysed by isocitrate dehydrogenase: KO116_03105. Then: Oxalosuccinate <=> 2-Oxoglutarate + CO2 (R00268, EC 1.1.1.42). Catalysed by isocitrate dehydrogenase: KO116_03105. Alternatively: Isocitrate + NADP+ <=> 2-Oxoglutarate + CO2 + NADPH + H+ (R00267, EC 1.1.1.42). Catalysed by isocitrate dehydrogenase: KO116_03105. Alternatively: Isocitrate + NAD+ <=> 2-Oxoglutarate + CO2 + NADH + H+ (R00709, EC 1.1.1.41). Catalysed by isocitrate dehydrogenase (NAD+): KO116_01227.
(4) 2-Oxoglutarate + Enzyme N6-(lipoyl)lysine => [Dihydrolipoyllysine-residue succinyltransferase] S-succinyldihydrolipoyllysine. 2-Oxoglutarate + Thiamin diphosphate <=> 3-Carboxy-1-hydroxypropyl-ThPP + CO2 (R00621, EC 1.2.4.2). Catalysed by 2-oxoglutarate dehydrogenase E1 component: KO116_03166. Then: 3-Carboxy-1-hydroxypropyl-ThPP + Enzyme N6-(lipoyl)lysine <=> [Dihydrolipoyllysine-residue succinyltransferase] S-succinyldihydrolipoyllysine + Thiamin diphosphate (R03316, EC 1.2.4.2). Catalysed by 2-oxoglutarate dehydrogenase E1 component: KO116_03166. Alternatively: 2-Oxoglutarate + Enzyme N6-(lipoyl)lysine <=> [Dihydrolipoyllysine-residue succinyltransferase] S-succinyldihydrolipoyllysine + CO2 (R01700, EC 1.2.4.2). Catalysed by 2-oxoglutarate dehydrogenase E1 component: KO116_03166.
(5) [Dihydrolipoyllysine-residue succinyltransferase] S-succinyldihydrolipoyllysine <=> Succinyl-CoA + Enzyme N6-(dihydrolipoyl)lysine. Succinyl-CoA + Enzyme N6-(dihydrolipoyl)lysine <=> CoA + [Dihydrolipoyllysine-residue succinyltransferase] S-succinyldihydrolipoyllysine (R02570, EC 2.3.1.61). Catalysed by 2-oxoglutarate dehydrogenase E2 component (dihydrolipoamide succinyltransferase): KO116_03165.
(6) Enzyme N6-(dihydrolipoyl)lysine <=> Enzyme N6-(lipoyl)lysine. Enzyme N6-(dihydrolipoyl)lysine + NAD+ <=> Enzyme N6-(lipoyl)lysine + NADH + H+ (R07618, EC 1.8.1.4). Catalysed by dihydrolipoyl dehydrogenase: KO116_03164, KO116_02189.
(7) Succinyl-CoA <=> Succinate. ATP + Succinate + CoA <=> ADP + Orthophosphate + Succinyl-CoA (R00405, EC 6.2.1.5). Catalysed by succinyl-CoA synthetase alpha subunit: KO116_03162; succinyl-CoA synthetase beta subunit: KO116_03163.
(8) Succinate <=> Fumarate. Quinone + Succinate <=> Hydroquinone + Fumarate (R02164, EC 1.3.5.1). Catalysed by succinate dehydrogenase flavoprotein subunit: KO116_03168; succinate dehydrogenase iron-sulfur subunit: KO116_03167; succinate dehydrogenase cytochrome b subunit: KO116_03170; succinate dehydrogenase membrane anchor subunit: KO116_03169; succinate dehydrogenase flavoprotein subunit: KO116_00677; succinate dehydrogenase iron-sulfur subunit: KO116_00678; succinate dehydrogenase subunit C: KO116_00679; succinate dehydrogenase subunit D: KO116_00680.
(9) Fumarate <=> (S)-Malate. (S)-Malate <=> Fumarate + H2O (R01082, EC 4.2.1.2). Catalysed by fumarate hydratase, class I: KO116_02274; fumarate hydratase, class II: KO116_02009.
(10) (S)-Malate <=> Oxaloacetate. (S)-Malate + NAD+ <=> Oxaloacetate + NADH + H+ (R00342, EC 1.1.1.37). Catalysed by malate dehydrogenase: KO116_00954.

Reaction sequence 2:
(1) Pyruvate + Thiamin diphosphate => 2-(alpha-Hydroxyethyl)thiamine diphosphate. Pyruvate + Thiamin diphosphate <=> 2-(alpha-Hydroxyethyl)thiamine diphosphate + CO2 (R00014, EC 1.2.4.1). Catalysed by pyruvate dehydrogenase E1 component: KO116_01080.
(2) 2-(alpha-Hydroxyethyl)thiamine diphosphate + Enzyme N6-(lipoyl)lysine <=> [Dihydrolipoyllysine-residue acetyltransferase] S-acetyldihydrolipoyllysine + Thiamin diphosphate (R03270, EC 1.2.4.1). Catalysed by pyruvate dehydrogenase E1 component: KO116_01080.
(3) [Dihydrolipoyllysine-residue acetyltransferase] S-acetyldihydrolipoyllysine <=> Acetyl-CoA + Enzyme N6-(dihydrolipoyl)lysine. Acetyl-CoA + Enzyme N6-(dihydrolipoyl)lysine <=> CoA + [Dihydrolipoyllysine-residue acetyltransferase] S-acetyldihydrolipoyllysine (R02569, EC 2.3.1.12). Catalysed by pyruvate dehydrogenase E2 component (dihydrolipoyllysine-residue acetyltransferase): KO116_01081.
* Alternative to steps 1-3: Pyruvate => Acetyl-CoA. Pyruvate + CoA + NAD+ <=> Acetyl-CoA + CO2 + NADH + H+ (R00209, EC 1.2.1.104). Catalysed by pyruvate dehydrogenase E1 component: KO116_01080; dihydrolipoyl dehydrogenase: KO116_03164, KO116_02189; pyruvate dehydrogenase E2 component (dihydrolipoyllysine-residue acetyltransferase): KO116_01081.
(4) Enzyme N6-(dihydrolipoyl)lysine <=> Enzyme N6-(lipoyl)lysine. Reaction R07618 (KO116_03164, KO116_02189), as in step 6 of reaction sequence 1.

Further reactions:
* Oxaloacetate => Phosphoenolpyruvate. ATP + Oxaloacetate <=> ADP + Phosphoenolpyruvate + CO2 (R00341, EC 4.1.1.49). Catalysed by phosphoenolpyruvate carboxykinase (ATP): KO116_02976.

Compounds on the reference map, across all species:
Pyruvate; Acetyl-CoA; 2-Oxoglutarate; Oxaloacetate; Succinate; Thiamin diphosphate; Phosphoenolpyruvate; Succinyl-CoA; Fumarate; (S)-Malate; Citrate; Isocitrate; cis-Aconitate; 2-(alpha-Hydroxyethyl)thiamine diphosphate; Oxalosuccinate; 3-Carboxy-1-hydroxypropyl-ThPP; Enzyme N6-(lipoyl)lysine; Enzyme N6-(dihydrolipoyl)lysine; [Dihydrolipoyllysine-residue succinyltransferase] S-succinyldihydrolipoyllysine; [Dihydrolipoyllysine-residue acetyltransferase] S-acetyldihydrolipoyllysine

Name of this pathway: Citrate cycle (TCA cycle) - Halomonas sp. KO116
KEGG pathway hak00020
Class: Metabolism > Carbohydrate metabolism

The citrate cycle (TCA cycle, Krebs cycle) is an important aerobic pathway for the final steps of the oxidation of carbohydrates and fatty acids. The cycle starts with acetyl-CoA, the activated form of acetate, derived from glycolysis and pyruvate oxidation for carbohydrates and from beta oxidation of fatty acids. The two-carbon acetyl group in acetyl-CoA is transferred to the four-carbon compound of oxaloacetate to form the six-carbon compound of citrate. In a series of reactions two carbons in citrate are oxidized to CO2 and the reaction pathway supplies NADH for use in the oxidative phosphorylation and other metabolic processes. The pathway also supplies important precursor metabolites including 2-oxoglutarate. At the end of the cycle the remaining four-carbon part is transformed back to oxaloacetate. According to the genome sequence data, many organisms seem to lack genes for the full cycle, but contain genes for specific segments.

Modules complete in this genome:
* Citrate cycle, first carbon oxidation, oxaloacetate => 2-oxoglutarate (M00010)
* Citrate cycle, second carbon oxidation, 2-oxoglutarate => oxaloacetate (M00011)
* Citrate cycle (TCA cycle, Krebs cycle) (M00009)
* Pyruvate oxidation, pyruvate => acetyl-CoA (M00307)
* Methylcitrate cycle (M00982)

Related pathways:
* Glycolysis / Gluconeogenesis; Ascorbate and aldarate metabolism; Fatty acid biosynthesis; Fatty acid degradation; Oxidative phosphorylation; Arginine biosynthesis; Alanine, aspartate and glutamate metabolism; Valine, leucine and isoleucine degradation; Tyrosine metabolism; D-Amino acid metabolism; Glyoxylate and dicarboxylate metabolism
